One subsystem of AGORA2 Enterococcus faecalis UAA904, a genome-scale metabolic model of Enterococcus faecalis UAA904, version 2.01: 5 reactions and 5 genes.

1. Hydroxymethylglutaryl CoA synthase, EC 2.3.3.10
   CoA + H+ + Hydroxymethylglutaryl-CoA ⇌ Acetoacetyl-CoA + Acetyl-CoA + H2O  (cytosol)
   Genes: SCM_RS10075
   MetaNetX MNXR100660

2. Mevalonate Kinase (ATP) Cytosol
   ATP + (R)-mevalonate → (R)-5-phosphonatomevalonate(3-) + ADP + H+  (cytosol)
   Genes: SCM_RS06830
   MetaNetX MNXR3507

3. Phosphomevalonate Kinase, Cytosol
   (R)-5-phosphonatomevalonate(3-) + ATP → (R)-5-Diphosphomevalonate + ADP  (cytosol)
   Genes: SCM_RS06820
   MetaNetX MNXR69766

4. Diphosphomevalonate Decarboxylase, Cytosol
   (R)-5-Diphosphomevalonate + ATP → ADP + CO2 + Isopentenyl diphosphate + phosphate  (cytosol)
   Genes: SCM_RS06825
   MetaNetX MNXR68753

5. Isopentenyl-Diphosphate D-Isomerase, EC 5.3.3.2
   Isopentenyl diphosphate ⇌ Dimethylallyl diphosphate  (cytosol)
   Genes: SCM_RS06815
   Rhea 23287; KEGG R01123; MetaNetX MNXR100796

Genes: SCM_RS06825, SCM_RS10075, SCM_RS06815, SCM_RS06830, SCM_RS06820

Subsystem: Squalene and cholesterol synthesis